One subsystem of E_rectale_ATCC33656 (cumbof/muODE), a genome-scale metabolic model of an organism or community that the file does not name: 45 reactions and 8 genes.

1. Galactosylglycerol galactohydrolase, EC 3.2.1.22
   H2O + Galactosylglycerol -> Glycerol + Galactose  (cytosol)
   Genes: NC_012781_1_3002 or NC_012781_1_425

2. 3-O-alpha-D-Galactosyl-1D-myo-inositol galactohydrolase, EC 3.2.1.22
   H2O + Galactinol -> Galactose + L-Inositol  (cytosol)
   Genes: NC_012781_1_3002 or NC_012781_1_425

3. Epimelibiose galactohydrolase, EC 3.2.1.22
   H2O + Epimelibiose -> Galactose + D-Mannose  (cytosol)
   Genes: NC_012781_1_3002 or NC_012781_1_425

4. glycosyl hydrolase family 35 protein, EC 3.2.1.23
   H2O + Lactose-6-phosphate -> Phosphate + LACT  (cytosol)
   Genes: NC_012781_1_1141 or NC_012781_1_1202 or NC_012781_1_1796 or NC_012781_1_1797 or NC_012781_1_2170 or NC_012781_1_3252

5. Lactose galactohydrolase, EC 3.2.1.108
   H2O + LACT -> D-Glucose + Galactose  (cytosol)
   Genes: NC_012781_1_1141 or NC_012781_1_1202 or NC_012781_1_1796 or NC_012781_1_1797 or NC_012781_1_2170 or NC_012781_1_3252

6. Lactose galactohydrolase, EC 3.2.1.108
   H2O + LACT -> Galactose + ALPHA-D-GLUCOSE  (cytosol)
   Genes: NC_012781_1_1141 or NC_012781_1_1202 or NC_012781_1_1796 or NC_012781_1_1797 or NC_012781_1_2170 or NC_012781_1_3252

7. Melibiitol galactohydrolase, EC 3.2.1.22
   H2O + Melibiitol -> Galactose + Sorbitol  (cytosol)
   Genes: NC_012781_1_3002 or NC_012781_1_425

8. D-Galactosyl-D-galactosyl-D-glucosyl-N-acylsphingosine, EC 3.2.1.22
   H2O + D-Galactosyl-D-galactosyl-D-glucosyl-N-acylsphingosine -> Galactose + LacCer  (cytosol)
   Genes: NC_012781_1_3002 or NC_012781_1_425

9. beta-D-Galactosyl-1,4-beta-D-glucosylceramide galactohydrolase, EC 3.2.1.23
   H2O + LacCer -> beta D-Galactose + Glucocerebroside  (cytosol)
   Genes: NC_012781_1_1141 or NC_012781_1_1202 or NC_012781_1_1796 or NC_012781_1_1797 or NC_012781_1_2170 or NC_012781_1_3252

10. beta-D-Galactosyl-1,4-beta-D-glucosylceramide galactohydrolase, EC 3.2.1.23
   H2O + LacCer -> Galactose + Glucocerebroside  (cytosol)
   Genes: NC_012781_1_1141 or NC_012781_1_1202 or NC_012781_1_1796 or NC_012781_1_1797 or NC_012781_1_2170 or NC_012781_1_3252

11. R06099, EC 3.2.1.23
   H2O + LacCer -> Glucocerebroside + alpha-D-Galactose  (cytosol)
   Genes: NC_012781_1_1141 or NC_012781_1_1202 or NC_012781_1_1796 or NC_012781_1_1797 or NC_012781_1_2170 or NC_012781_1_3252

12. a-galactosidase (stachyose), EC 3.2.1.22
   H2O + Stachyose -> Galactose + Melitose  (cytosol)
   Genes: NC_012781_1_3002 or NC_012781_1_425

13. Raffinose galactohydrolase, EC 3.2.1.22
   H2O + Melitose -> Sucrose + Galactose  (cytosol)
   Genes: NC_012781_1_3002 or NC_012781_1_425

14. Raffinose galactohydrolase, EC 3.2.1.22
   H2O + Melitose -> Sucrose + beta D-Galactose  (cytosol)
   Genes: NC_012781_1_3002 or NC_012781_1_425

15. Raffinose galactohydrolase, EC 3.2.1.22
   H2O + Melitose -> Sucrose + alpha-D-Galactose  (cytosol)
   Genes: NC_012781_1_3002 or NC_012781_1_425

16. alpha-galactosidase, putative / melibiase, putative / alpha-D-galactoside galactohydrolase, putative, EC 3.2.1.22
   H2O + Digalactosylceramide <-> Galactose + Cerebroside  (cytosol)
   Genes: NC_012781_1_3002 or NC_012781_1_425

17. alpha-galactosidase, putative / melibiase, putative / alpha-D-galactoside galactohydrolase, putative, EC 3.2.1.22
   H2O + DGDG <-> Galactose + MGDG  (cytosol)
   Genes: NC_012781_1_3002 or NC_012781_1_425

18. glycosyl hydrolase family 35 protein, EC 3.2.1.23
   H2O + GM1 <-> Galactose + GM2  (cytosol)
   Genes: NC_012781_1_1141 or NC_012781_1_1202 or NC_012781_1_1796 or NC_012781_1_1797 or NC_012781_1_2170 or NC_012781_1_3252

19. 3-Ketolactose galactohydrolase, EC 3.2.1.23
   H2O + 3-Ketolactose -> beta-D-Glucose + 3-Keto-beta-D-galactose  (cytosol)
   Genes: NC_012781_1_1141 or NC_012781_1_1202 or NC_012781_1_1796 or NC_012781_1_1797 or NC_012781_1_2170 or NC_012781_1_3252

20. Gal-beta1->3GalNAc-beta1->4Gal-beta1->4Glc-beta1->1'Cer galactohydrolase, EC 3.2.1.23
   H2O + GA1 -> Galactose + GA2  (cytosol)
   Genes: NC_012781_1_1141 or NC_012781_1_1202 or NC_012781_1_1796 or NC_012781_1_1797 or NC_012781_1_2170 or NC_012781_1_3252

21. rxn03838, EC 3.2.1.22
   H2O + Manninotriose -> Galactose + Melibiose  (cytosol)
   Genes: NC_012781_1_3002 or NC_012781_1_425

22. melibiose galactohydrolase, EC 3.2.1.22
   H2O + Melibiose -> D-Glucose + Galactose  (cytosol)
   Genes: NC_012781_1_3002 or NC_012781_1_425

23. alpha-D-galactosidase, EC 3.2.1.22
   H2O + Melibiose -> beta-D-Glucose + alpha-D-Galactose  (cytosol)
   Genes: NC_012781_1_3002 or NC_012781_1_425

24. melibiose galactohydrolase, EC 3.2.1.22
   H2O + Melibiose -> ALPHA-D-GLUCOSE + alpha-D-Galactose  (cytosol)
   Genes: NC_012781_1_3002 or NC_012781_1_425

25. Digalactosylceramide galactohydrolase, EC 3.2.1.22
   H2O + Digalactosylceramide -> Galactose + Cerebroside  (cytosol)
   Genes: NC_012781_1_3002 or NC_012781_1_425

26. Digalactosyl-diacylglycerol galactohydrolase, EC 3.2.1.22
   H2O + DGDG -> Galactose + MGDG  (cytosol)
   Genes: NC_012781_1_3002 or NC_012781_1_425

27. D-Galactosyl-N-acetyl-D-galactosaminyl-(N-acetylneuraminyl)-D- galactosyl-D-glucosylceramide galactohydrolase, EC 3.2.1.23
   H2O + GM1 -> Galactose + GM2  (cytosol)
   Genes: NC_012781_1_1141 or NC_012781_1_1202 or NC_012781_1_1796 or NC_012781_1_1797 or NC_012781_1_2170 or NC_012781_1_3252

28. Galactosylglycerol galactohydrolase, EC 3.2.1.22
   H2O + Galactosylglycerol -> Glycerol + beta D-Galactose  (cytosol)
   Genes: NC_012781_1_3002 or NC_012781_1_425

29. Galactosylglycerol galactohydrolase, EC 3.2.1.22
   H2O + Galactosylglycerol -> Glycerol + alpha-D-Galactose  (cytosol)
   Genes: NC_012781_1_3002 or NC_012781_1_425

30. 1-alpha-D-Galactosyl-myo-inositol galactohydrolase, EC 3.2.1.22
   H2O + Galactinol -> L-Inositol + beta D-Galactose  (cytosol)
   Genes: NC_012781_1_3002 or NC_012781_1_425

31. 1-alpha-D-Galactosyl-myo-inositol galactohydrolase, EC 3.2.1.22
   H2O + Galactinol -> L-Inositol + alpha-D-Galactose  (cytosol)
   Genes: NC_012781_1_3002 or NC_012781_1_425

32. Epimelibiose galactohydrolase, EC 3.2.1.22
   H2O + Epimelibiose -> alpha-D-Galactose + ALPHA-D-MANNOSE  (cytosol)
   Genes: NC_012781_1_3002 or NC_012781_1_425

33. Melibiitol galactohydrolase, EC 3.2.1.22
   H2O + Melibiitol -> Sorbitol + beta D-Galactose  (cytosol)
   Genes: NC_012781_1_3002 or NC_012781_1_425

34. Melibiitol galactohydrolase, EC 3.2.1.22
   H2O + Melibiitol -> Sorbitol + alpha-D-Galactose  (cytosol)
   Genes: NC_012781_1_3002 or NC_012781_1_425

35. R03634, EC 3.2.1.22
   H2O + Stachyose -> Melitose + beta D-Galactose  (cytosol)
   Genes: NC_012781_1_3002 or NC_012781_1_425

36. R03634, EC 3.2.1.22
   H2O + Stachyose -> Melitose + alpha-D-Galactose  (cytosol)
   Genes: NC_012781_1_3002 or NC_012781_1_425

37. Digalactosylceramide galactohydrolase, EC 3.2.1.22
   H2O + Digalactosylceramide -> beta D-Galactose + Cerebroside  (cytosol)
   Genes: NC_012781_1_3002 or NC_012781_1_425

38. Digalactosylceramide galactohydrolase, EC 3.2.1.22
   H2O + Digalactosylceramide -> Cerebroside + alpha-D-Galactose  (cytosol)
   Genes: NC_012781_1_3002 or NC_012781_1_425

39. Digalactosyl-diacylglycerol galactohydrolase, EC 3.2.1.22
   H2O + 2,3-Di-O-acyl-1-O-(6-O-alpha-D-galactosyl-beta-D-galactosyl)-D- glycerol -> beta D-Galactose + MGDG  (cytosol)
   Genes: NC_012781_1_3002 or NC_012781_1_425

40. Digalactosyl-diacylglycerol galactohydrolase, EC 3.2.1.22
   H2O + 2,3-Di-O-acyl-1-O-(6-O-alpha-D-galactosyl-beta-D-galactosyl)-D- glycerol -> MGDG + alpha-D-Galactose  (cytosol)
   Genes: NC_012781_1_3002 or NC_012781_1_425

41. D-Galactosyl-N-acetyl-D-galactosaminyl-(N-acetylneuraminyl)-D- galactosyl-D-glucosylceramide galactohydrolase, EC 3.2.1.23
   H2O + GM1 -> beta D-Galactose + GM2  (cytosol)
   Genes: NC_012781_1_1141 or NC_012781_1_1202 or NC_012781_1_1796 or NC_012781_1_1797 or NC_012781_1_2170 or NC_012781_1_3252

42. D-Galactosyl-N-acetyl-D-galactosaminyl-(N-acetylneuraminyl)-D- galactosyl-D-glucosylceramide galactohydrolase, EC 3.2.1.23
   H2O + GM1 -> GM2 + alpha-D-Galactose  (cytosol)
   Genes: NC_012781_1_1141 or NC_012781_1_1202 or NC_012781_1_1796 or NC_012781_1_1797 or NC_012781_1_2170 or NC_012781_1_3252

43. Gal-beta1->3GalNAc-beta1->4Gal-beta1->4Glc-beta1->1'Cer galactohydrolase, EC 3.2.1.23
   H2O + GA1 -> beta D-Galactose + GA2  (cytosol)
   Genes: NC_012781_1_1141 or NC_012781_1_1202 or NC_012781_1_1796 or NC_012781_1_1797 or NC_012781_1_2170 or NC_012781_1_3252

44. Gal-beta1->3GalNAc-beta1->4Gal-beta1->4Glc-beta1->1'Cer galactohydrolase, EC 3.2.1.23
   H2O + GA1 -> GA2 + alpha-D-Galactose  (cytosol)
   Genes: NC_012781_1_1141 or NC_012781_1_1202 or NC_012781_1_1796 or NC_012781_1_1797 or NC_012781_1_2170 or NC_012781_1_3252

45. R05549, EC 3.2.1.22
   H2O + Manninotriose -> Melibiose + alpha-D-Galactose  (cytosol)
   Genes: NC_012781_1_3002 or NC_012781_1_425

Genes: NC_012781_1_1141, NC_012781_1_1202, NC_012781_1_1796, NC_012781_1_1797, NC_012781_1_2170, NC_012781_1_3252, NC_012781_1_3002, NC_012781_1_425

Subsystem: MUC-GLYCAN DEG